iGC535_Pyruvate (abzuniga22/gem3): Exchange reaction
Organism: Nitrosomonas europaea
1 reaction.

Boundary reactions, exit, leaves the system: Chlorobenzene.